A KEGG organism pathway
Organism: Vibrio scophthalmi (Prokaryotes > Bacteria > other Gammaproteobacteria > Vibrio)
Genes are placed on KEGG's reference pathway by orthology. The organism may not use every step.

## Reaction sequence 1
1) Pyruvate => (S)-2-Acetolactate. (S)-2-Acetolactate + CO2 <=> 2 Pyruvate (R00226, EC 2.2.1.6). Catalysed by acetolactate synthase I/II/III large subunit: ilvB (VSVS12_00224), VSVS12_02670; acetolactate synthase I/III small subunit: ilvH (VSVS12_02669); acetolactate synthase II small subunit: ilvM (VSVS12_00223).
2) (S)-2-Acetolactate <=> 3-Hydroxy-3-methyl-2-oxobutanoic acid (R05071, EC 1.1.1.86). Catalysed by ketol-acid reductoisomerase: ilvC (VSVS12_00113).
3) 3-Hydroxy-3-methyl-2-oxobutanoic acid => (R)-2,3-Dihydroxy-3-methylbutanoate. (R)-2,3-Dihydroxy-3-methylbutanoate + NADP+ <=> 3-Hydroxy-3-methyl-2-oxobutanoic acid + NADPH + H+ (R04440, EC 1.1.1.86). Catalysed by ketol-acid reductoisomerase: ilvC.
  Alternative to steps 2-3: (S)-2-Acetolactate => (R)-2,3-Dihydroxy-3-methylbutanoate. (R)-2,3-Dihydroxy-3-methylbutanoate + NADP+ <=> (S)-2-Acetolactate + NADPH + H+ (R04439, EC 1.1.1.86). Catalysed by ketol-acid reductoisomerase: ilvC.
4) (R)-2,3-Dihydroxy-3-methylbutanoate => 3-Methyl-2-oxobutanoic acid. (R)-2,3-Dihydroxy-3-methylbutanoate <=> 3-Methyl-2-oxobutanoic acid + H2O (R04441, EC 4.2.1.9). Catalysed by dihydroxy-acid dehydratase: ilvD (VSVS12_00221).
5) 3-Methyl-2-oxobutanoic acid <=> L-Valine. L-Valine + 2-Oxoglutarate <=> 3-Methyl-2-oxobutanoic acid + L-Glutamate (R01214, EC 2.6.1.42). Catalysed by branched-chain amino acid aminotransferase: ilvE (VSVS12_00222).
6) New starting compound: 2-Oxobutanoate => (S)-2-Aceto-2-hydroxybutanoate. Pyruvate + 2-Oxobutanoate <=> (S)-2-Aceto-2-hydroxybutanoate + CO2 (R08648, EC 2.2.1.6). Catalysed by acetolactate synthase I/II/III large subunit: ilvB, VSVS12_02670; acetolactate synthase I/III small subunit: ilvH; acetolactate synthase II small subunit: ilvM.
7) (S)-2-Aceto-2-hydroxybutanoate <=> (R)-3-Hydroxy-3-methyl-2-oxopentanoate (R05069, EC 1.1.1.86). Catalysed by ketol-acid reductoisomerase: ilvC.
8) (R)-3-Hydroxy-3-methyl-2-oxopentanoate => (R)-2,3-Dihydroxy-3-methylpentanoate. (R)-2,3-Dihydroxy-3-methylpentanoate + NADP+ <=> (R)-3-Hydroxy-3-methyl-2-oxopentanoate + NADPH + H+ (R05068, EC 1.1.1.86). Catalysed by ketol-acid reductoisomerase: ilvC.
9) (R)-2,3-Dihydroxy-3-methylpentanoate => (S)-3-Methyl-2-oxopentanoic acid. (R)-2,3-Dihydroxy-3-methylpentanoate <=> (S)-3-Methyl-2-oxopentanoic acid + H2O (R05070, EC 4.2.1.9). Catalysed by dihydroxy-acid dehydratase: ilvD.
10) (S)-3-Methyl-2-oxopentanoic acid <=> L-Isoleucine. L-Isoleucine + 2-Oxoglutarate <=> (S)-3-Methyl-2-oxopentanoic acid + L-Glutamate (R02199, EC 2.6.1.42). Catalysed by branched-chain amino acid aminotransferase: ilvE.

## Reaction sequence 2
1) Oxaloacetate + Acetyl-CoA => Citrate. Citrate + CoA <=> Acetyl-CoA + H2O + Oxaloacetate (R00351, EC 2.3.3.1, 2.3.3.5). Catalysed by citrate synthase: gltA (VSVS12_02370); 2-methylcitrate synthase: prpC (VSVS12_03133).
2) Citrate => Isocitrate. Citrate <=> cis-Aconitate + H2O (R01325, EC 4.2.1.3). Catalysed by aconitate hydratase 2 / 2-methylisocitrate dehydratase: acnB (VSVS12_00688). Then: Isocitrate <=> cis-Aconitate + H2O (R01900, EC 4.2.1.3). Catalysed by aconitate hydratase 2 / 2-methylisocitrate dehydratase: acnB. Alternatively: Citrate <=> Isocitrate (R01324, EC 4.2.1.3). Catalysed by aconitate hydratase 2 / 2-methylisocitrate dehydratase: acnB.
3) Isocitrate => 2-Oxoglutarate. Isocitrate + NADP+ <=> Oxalosuccinate + NADPH + H+ (R01899, EC 1.1.1.42). Catalysed by isocitrate dehydrogenase: idh1 (VSVS12_02168). Then: Oxalosuccinate <=> 2-Oxoglutarate + CO2 (R00268, EC 1.1.1.42). Catalysed by isocitrate dehydrogenase: idh1. Alternatively: Isocitrate + NADP+ <=> 2-Oxoglutarate + CO2 + NADPH + H+ (R00267, EC 1.1.1.42). Catalysed by isocitrate dehydrogenase: idh1.

## Reaction sequence 3
1) L-Glutamate => N-Acetyl-L-glutamate. Acetyl-CoA + L-Glutamate <=> CoA + N-Acetyl-L-glutamate (R00259, EC 2.3.1.1). Catalysed by amino-acid N-acetyltransferase: VSVS12_02457.
2) N-Acetyl-L-glutamate => N-Acetyl-L-glutamate 5-phosphate. ATP + N-Acetyl-L-glutamate <=> ADP + N-Acetyl-L-glutamate 5-phosphate (R02649, EC 2.7.2.8). Catalysed by acetylglutamate kinase: argB (VSVS12_00427).
3) N-Acetyl-L-glutamate 5-phosphate => N-Acetyl-L-glutamate 5-semialdehyde. N-Acetyl-L-glutamate 5-semialdehyde + Orthophosphate + NADP+ <=> N-Acetyl-L-glutamate 5-phosphate + NADPH + H+ (R03443, EC 1.2.1.38). Catalysed by N-acetyl-gamma-glutamyl-phosphate reductase: argC (VSVS12_00426).
4) N-Acetyl-L-glutamate 5-semialdehyde => N-Acetylornithine. N-Acetylornithine + 2-Oxoglutarate <=> N-Acetyl-L-glutamate 5-semialdehyde + L-Glutamate (R02283, EC 2.6.1.11). Catalysed by acetylornithine/N-succinyldiaminopimelate aminotransferase: argD (VSVS12_00449).
5) N-Acetylornithine => L-Ornithine. N-Acetylornithine + H2O <=> Acetate + L-Ornithine (R00669, EC 3.5.1.16). Catalysed by acetylornithine deacetylase: argE (VSVS12_00425).

## Reaction sequence 4
1) 3-Methyl-2-oxobutanoic acid + Acetyl-CoA => alpha-Isopropylmalate. alpha-Isopropylmalate + CoA <=> Acetyl-CoA + 3-Methyl-2-oxobutanoic acid + H2O (R01213, EC 2.3.3.13). Catalysed by 2-isopropylmalate synthase: leuA (VSVS12_02673).
2) alpha-Isopropylmalate => (2R,3S)-3-Isopropylmalate. alpha-Isopropylmalate <=> 2-Isopropylmaleate + H2O (R03968, EC 4.2.1.33). Catalysed by 3-isopropylmalate/(R)-2-methylmalate dehydratase large subunit: leuC (VSVS12_02675); 3-isopropylmalate/(R)-2-methylmalate dehydratase small subunit: leuD (VSVS12_02676). Then: (2R,3S)-3-Isopropylmalate <=> 2-Isopropylmaleate + H2O (R04001, EC 4.2.1.33). Catalysed by 3-isopropylmalate/(R)-2-methylmalate dehydratase large subunit: leuC; 3-isopropylmalate/(R)-2-methylmalate dehydratase small subunit: leuD.
3) (2R,3S)-3-Isopropylmalate => 4-Methyl-2-oxopentanoate. (2R,3S)-3-Isopropylmalate + NAD+ <=> (2S)-2-Isopropyl-3-oxosuccinate + NADH + H+ (R04426, EC 1.1.1.85). Catalysed by 3-isopropylmalate dehydrogenase: leuB (VSVS12_02674). Then: 4-Methyl-2-oxopentanoate + CO2 <=> (2S)-2-Isopropyl-3-oxosuccinate (R01652). Non-enzymatic.

## Reaction sequence 5 (genes listed for only part of it)
1) L-Aspartate => 4-Phospho-L-aspartate. ATP + L-Aspartate <=> ADP + 4-Phospho-L-aspartate (R00480, EC 2.7.2.4). Catalysed by aspartate kinase: lysC (VSVS12_00579), VSVS12_02757.
2) 4-Phospho-L-aspartate => L-Aspartate 4-semialdehyde. L-Aspartate 4-semialdehyde + Orthophosphate + NADP+ <=> 4-Phospho-L-aspartate + NADPH + H+ (R02291, EC 1.2.1.11). Catalysed by aspartate-semialdehyde dehydrogenase: VSVS12_01112, VSVS12_02277.
3) L-Aspartate 4-semialdehyde => L-2,4-Diaminobutanoate. L-Glutamate + L-Aspartate 4-semialdehyde <=> 2-Oxoglutarate + L-2,4-Diaminobutanoate (R06977, EC 2.6.1.76). Catalysed by diaminobutyrate-2-oxoglutarate transaminase: ectB (VSVS12_01830).
4) L-2,4-Diaminobutanoate => N(gamma)-Acetyldiaminobutyrate. Reaction R06978. No gene is listed for this step.
5) N(gamma)-Acetyldiaminobutyrate => Ectoine. Reaction R06979. No gene is listed for this step.

## Reaction sequence 6 (genes listed for only part of it)
1) Pyruvate => (R)-2-Methylmalate. Reaction R07399. No gene is listed for this step.
2) (R)-2-Methylmalate => 2-Methylmaleate. (R)-2-Methylmalate <=> 2-Methylmaleate + H2O (R03896, EC 4.2.1.35). Catalysed by 3-isopropylmalate/(R)-2-methylmalate dehydratase large subunit: leuC; 3-isopropylmalate/(R)-2-methylmalate dehydratase small subunit: leuD.
3) 2-Methylmaleate => D-erythro-3-Methylmalate. 2-Methylmaleate + H2O <=> D-erythro-3-Methylmalate (R03898, EC 4.2.1.35). Catalysed by 3-isopropylmalate/(R)-2-methylmalate dehydratase large subunit: leuC; 3-isopropylmalate/(R)-2-methylmalate dehydratase small subunit: leuD.
4) D-erythro-3-Methylmalate => 2-Oxobutanoate. 2-Oxobutanoate + CO2 + NADH + H+ <=> D-erythro-3-Methylmalate + NAD+ (R00994, EC 1.1.1.85). Catalysed by 3-isopropylmalate dehydrogenase: leuB.

## Further reactions
  2-Oxoglutarate <=> L-Glutamate. L-Alanine + 2-Oxoglutarate <=> Pyruvate + L-Glutamate (R00258, EC 2.6.1.2). Catalysed by alanine-synthesizing transaminase: alaA (VSVS12_01283).
  Links 2-Oxoglutarate + L-Phenylalanine and L-Glutamate + Phenylpyruvate. L-Phenylalanine + 2-Oxoglutarate <=> Phenylpyruvate + L-Glutamate (R00694, EC 2.6.1.1). Catalysed by aspartate aminotransferase: VSVS12_03832.
  Links 2-Oxoglutarate + L-Tyrosine and L-Glutamate + 3-(4-Hydroxyphenyl)pyruvate. L-Tyrosine + 2-Oxoglutarate <=> 3-(4-Hydroxyphenyl)pyruvate + L-Glutamate (R00734, EC 2.6.1.1). Catalysed by aspartate aminotransferase: VSVS12_03832.
  2-Oxoglutarate => Succinyl-CoA. 2-Oxoglutarate + CoA + NAD+ <=> Succinyl-CoA + CO2 + NADH + H+ (R08549, EC 1.2.1.105). Catalysed by 2-oxoglutarate dehydrogenase E1 component: ogdH (VSVS12_02365); dihydrolipoyl dehydrogenase: pdhD (VSVS12_00430), VSVS12_00669; 2-oxoglutarate dehydrogenase E2 component (dihydrolipoamide succinyltransferase): dlsT (VSVS12_02364).
  2-Oxoadipate => Glutaryl-CoA. 2-Oxoadipate + CoA + NAD+ <=> Glutaryl-CoA + CO2 + NADH + H+ (R01933, EC 1.2.1.-). Catalysed by dihydrolipoyl dehydrogenase: pdhD, VSVS12_00669; 2-oxoglutarate dehydrogenase E2 component (dihydrolipoamide succinyltransferase): dlsT.
  2-Oxoadipate <=> L-2-Aminoadipate. L-2-Aminoadipate + 2-Oxoglutarate <=> 2-Oxoadipate + L-Glutamate (R01939, EC 2.6.1.39). Catalysed by 2-aminoadipate transaminase: lysN (VSVS12_03380).
  Pyruvate => Acetyl-CoA. Pyruvate + CoA + NAD+ <=> Acetyl-CoA + CO2 + NADH + H+ (R00209, EC 1.2.1.104). Catalysed by pyruvate dehydrogenase E1 component: aceE (VSVS12_00667); dihydrolipoyl dehydrogenase: pdhD, VSVS12_00669; pyruvate dehydrogenase E2 component (dihydrolipoyllysine-residue acetyltransferase): dlaT (VSVS12_00668).
  3-Methyl-2-oxobutanoic acid => 2-Methylpropanoyl-CoA. 3-Methyl-2-oxobutanoic acid + CoA + NAD+ <=> 2-Methylpropanoyl-CoA + CO2 + NADH + H+ (R01210, EC 1.2.1.25). Catalysed by dihydrolipoyl dehydrogenase: pdhD, VSVS12_00669.
  2-Oxobutanoate <=> (S)-2-Aminobutanoate. (S)-2-Aminobutanoate + 2-Oxoglutarate <=> 2-Oxobutanoate + L-Glutamate (R10991, EC 2.6.1.42). Catalysed by branched-chain amino acid aminotransferase: ilvE.
  (S)-3-Methyl-2-oxopentanoic acid => (S)-2-Methylbutanoyl-CoA. (S)-3-Methyl-2-oxopentanoic acid + CoA + NAD+ <=> (S)-2-Methylbutanoyl-CoA + CO2 + NADH + H+ (R03171, EC 1.2.1.25). Catalysed by dihydrolipoyl dehydrogenase: pdhD, VSVS12_00669.
  Oxaloacetate <=> L-Aspartate. L-Aspartate + 2-Oxoglutarate <=> Oxaloacetate + L-Glutamate (R00355, EC 2.6.1.1). Catalysed by aspartate aminotransferase: VSVS12_03832.
  alpha-Isopropylmalate => (2R,3S)-3-Isopropylmalate. (2R,3S)-3-Isopropylmalate <=> alpha-Isopropylmalate (R10170, EC 4.2.1.33). Catalysed by 3-isopropylmalate/(R)-2-methylmalate dehydratase large subunit: leuC; 3-isopropylmalate/(R)-2-methylmalate dehydratase small subunit: leuD.
  (2R,3S)-3-Isopropylmalate => 4-Methyl-2-oxopentanoate. (2R,3S)-3-Isopropylmalate + NAD+ <=> 4-Methyl-2-oxopentanoate + CO2 + NADH + H+ (R10052, EC 1.1.1.85). Catalysed by 3-isopropylmalate dehydrogenase: leuB.
  4-Methyl-2-oxopentanoate <=> L-Leucine. L-Leucine + 2-Oxoglutarate <=> 4-Methyl-2-oxopentanoate + L-Glutamate (R01090, EC 2.6.1.42). Catalysed by branched-chain amino acid aminotransferase: ilvE.
  4-Methyl-2-oxopentanoate => 3-Methylbutanoyl-CoA. 4-Methyl-2-oxopentanoate + CoA + NAD+ <=> 3-Methylbutanoyl-CoA + CO2 + NADH + H+ (R01651, EC 1.2.1.25). Catalysed by dihydrolipoyl dehydrogenase: pdhD, VSVS12_00669.
  L-Alanine <=> Pyruvate. L-Alanine + Glyoxylate <=> Pyruvate + Glycine (R00369, EC 2.6.1.44, 2.6.1.-). Catalysed by alanine-glyoxylate transaminase / serine-glyoxylate transaminase / serine-pyruvate transaminase: agxT (VSVS12_00580); 2-aminoadipate transaminase: lysN.
  2-(2'-Methylthio)ethylmalic acid <=> 3-(2'-Methylthio)ethylmalic acid (R08620, EC 4.2.1.170). Catalysed by 3-isopropylmalate/(R)-2-methylmalate dehydratase large subunit: leuC.
  Links 2-Oxo-5-methylthiopentanoic acid and Homomethionine. 2-Oxo-5-methylthiopentanoic acid + L-Amino acid <=> Homomethionine + 2-Oxo acid (R08622, EC 2.6.1.-). Catalysed by branched-chain amino acid aminotransferase: ilvE.
  2-(3'-Methylthio)propylmalic acid <=> 3-(3'-Methylthio)propylmalic acid (R08624, EC 4.2.1.170). Catalysed by 3-isopropylmalate/(R)-2-methylmalate dehydratase large subunit: leuC.
  Links 2-Oxo-6-methylthiohexanoic acid and Dihomomethionine. 2-Oxo-6-methylthiohexanoic acid + L-Amino acid <=> Dihomomethionine + 2-Oxo acid (R08626, EC 2.6.1.-). Catalysed by branched-chain amino acid aminotransferase: ilvE.
  2-(4'-Methylthio)butylmalic acid <=> 3-(4'-Methylthio)butylmalic acid (R08628, EC 4.2.1.170). Catalysed by 3-isopropylmalate/(R)-2-methylmalate dehydratase large subunit: leuC.
  2-(5'-Methylthio)pentylmalic acid <=> 3-(5'-Methylthio)pentylmalic acid (R08634, EC 4.2.1.170). Catalysed by 3-isopropylmalate/(R)-2-methylmalate dehydratase large subunit: leuC.
  2-(6'-Methylthio)hexylmalic acid <=> 3-(6'-Methylthio)hexylmalic acid (R08641, EC 4.2.1.170). Catalysed by 3-isopropylmalate/(R)-2-methylmalate dehydratase large subunit: leuC.
  2-(7'-Methylthio)heptylmalic acid <=> 3-(7'-Methylthio)heptylmalic acid (R08645, EC 4.2.1.170). Catalysed by 3-isopropylmalate/(R)-2-methylmalate dehydratase large subunit: leuC.

The pathway described above: 2-Oxocarboxylic acid metabolism - Vibrio scophthalmi
KEGG pathway vsc01210
Class: Pathway map

2-Oxocarboxylic acids, also called 2-oxo acids and alpha-keto acids, are the most elementary set of metabolites that includes pyruvate (2-oxopropanoate), 2-oxobutanoate, oxaloacetate (2-oxosuccinate) and 2-oxoglutarate. This diagram illustrates the architecture of chain extension and modification reaction modules for 2-oxocarboxylic acids. The chain extension module RM001 is a tricarboxylic pathway where acetyl-CoA derived carbon is used to extend the chain length by one. The chain modification modules RM002 (including RM032) and RM033, together with a reductive amination step (RC00006 or RC00036), generate basic and branched-chain amino acids, respectively. The modification module RM030 is used in the biosynthesis of glucosinolates, a class of plant secondary metabolites, for conversion to oxime followed by addition of thio-glucose moiety. Furthermore, the chain extension from 2-oxoadipate to 2-oxosuberate is followed by coenzyme B biosynthesis in methonogenic archaea.

## Modules complete in this genome
  Valine/isoleucine biosynthesis, pyruvate => valine / 2-oxobutanoate => isoleucine (M00019)
  Ornithine biosynthesis, glutamate => ornithine (M00028)
  Citrate cycle, first carbon oxidation, oxaloacetate => 2-oxoglutarate (M00010)
  Citrate cycle, second carbon oxidation, 2-oxoglutarate => oxaloacetate (M00011)
  Leucine biosynthesis, 2-oxoisovalerate => 2-oxoisocaproate (M00432)
  Pyruvate oxidation, pyruvate => acetyl-CoA (M00307)
